Fructose and mannose metabolism in an organism or community that the file does not name
Subsystem of P3_G12 (Mvgnu/glyclact), a genome-scale metabolic model of an organism or community that the file does not name. It holds 5 reactions and 3 genes.
The model file names no subsystems; reactions are grouped by the subsystem or pathway that their identifiers have in BiGG, VMH, KEGG or MetaCyc, so a group may be only a fragment of its pathway.

1. A6PAG
   ATP + D-Galactose → ADP + D-Galactose 6-phosphate + H+  (cytosol)

2. DGAK
   Alpha D-glucose → D-Fructose  (cytosol)

3. Mannose 1 phosphate guanylyltransferase (MAN1PT), EC 2.7.7.13
   GTP + H+ + D-Mannose 1-phosphate → GDP-D-mannose + Diphosphate  (cytosol)
   Genes: LHLLFIHP_00880

4. L-rhamnose transport via proton symport (RMNt)
   H+ [extracellular space] + L-Rhamnose [extracellular space] → H+ [cytosol] + L-Rhamnose [cytosol]
   Genes: LHLLFIHP_00208

5. D sorbitol dehydrogenase  D fructose producing (SBTD_D2), EC 1.1.1.14, 1.1.1.15
   Nicotinamide adenine dinucleotide + D-Sorbitol → D-Fructose + H+ + Nicotinamide adenine dinucleotide - reduced  (cytosol)
   Genes: LHLLFIHP_00519